One subsystem of B_wexlerae (DriesClose/Validation-PaRMMoSaHN), a genome-scale metabolic model of an organism or community that the file does not name: 3 reactions and 2 genes.

reaction | equation | compartment | EC | gene rule | PMID
Allantoin amidohydrolase | H2O + Allantoin → Allantoate | cytosol | 3.5.2.5 | KMAKEL_00810 or KMAKEL_02065 | -
Allantoin amidohydrolase | H2O + (R)-Allantoin → Allantoate | cytosol | 3.5.2.5 | KMAKEL_00810 or KMAKEL_02065 | -
(S)(+)-Allantoin amidohydrolase | H2O + (S)-(+)-allantoin → Allantoate | cytosol | 3.5.2.5 | KMAKEL_00810 or KMAKEL_02065 | -

Genes: KMAKEL_00810, KMAKEL_02065

Subsystem: allantoin degradation to ureidoglycolate II (ammonia producing)